One subsystem of bin13.mdl (vicru93/Community-scale-metabolic-modelling-in-AD), a genome-scale metabolic model of an organism or community that the file does not name: 4 reactions and 13 genes.
The model file names no subsystems; reactions are grouped by the subsystem or pathway that their identifiers have in BiGG, VMH, KEGG or MetaCyc, so a group may be only a fragment of its pathway.

1. [c0], EC 4.6.1.17
   H2O + (8S)-3',8-cyclo-7,8-dihydroguanosine 5'-triphosphate <-> PPi + 8-amino-2,12,12-trihydroxy-4,4a,5a,6,9,10,11,11a,12,12a-decahydro-[1,3,2]dioxaphosphinino[4',5':5,6]pyrano[3,2-g]pteridine 2-oxide  (cytosol)
   Genes: bin13.fa_assembly.RAST.CDS.2277 and bin13.fa_assembly.RAST.CDS.2277_mRNA

2. adenylyltransferase and sulfurtransferase MOCS3, EC 2.7.7.80
   PPi + Carboxyadenylated-MPT-synthases -> ATP + MPT-Synthases [c0]  (cytosol)
   Genes: bin13.fa_assembly.RAST.CDS.662_mRNA and bin13.fa_assembly.RAST.CDS.662

3. ATP:molybdopterin adenylyltransferase, EC 2.7.7.75
   ATP + Molybdopterin <-> PPi + 5'-O-{[({[(5aR,8R,9aR)-2-amino-4-oxo-6-sulfanyl-7-sulfido-3,5,5a,8,9a,10-hexahydro-4H-pyrano[3,2-g]pteridin-8-yl]methoxy}phosphinato)oxy]phosphinato}adenosine  (cytosol)
   Genes: bin13.fa_assembly.RAST.CDS.1102_mRNA and bin13.fa_assembly.RAST.CDS.1102

4. adenylyl-molybdopterin:molybdate molybdate transferase (AMP-forming), EC 2.10.1.1
   H+ + Molybdate + 5'-O-{[({[(5aR,8R,9aR)-2-amino-4-oxo-6-sulfanyl-7-sulfido-3,5,5a,8,9a,10-hexahydro-4H-pyrano[3,2-g]pteridin-8-yl]methoxy}phosphinato)oxy]phosphinato}adenosine -> H2O + AMP + Mo-molybdopterin  (cytosol)
   Genes: bin13.fa_assembly.RAST.CDS.2275_mRNA and bin13.fa_assembly.RAST.CDS.1108 and bin13.fa_assembly.RAST.CDS.2275 and bin13.fa_assembly.RAST.CDS.1108_mRNA and bin13.fa_assembly.RAST.CDS.2385 and bin13.fa_assembly.RAST.CDS.2386 and bin13.fa_assembly.RAST.CDS.2385_mRNA

Genes: bin13.fa_assembly.RAST.CDS.2277, bin13.fa_assembly.RAST.CDS.2277_mRNA, bin13.fa_assembly.RAST.CDS.662_mRNA, bin13.fa_assembly.RAST.CDS.662, bin13.fa_assembly.RAST.CDS.2275_mRNA, bin13.fa_assembly.RAST.CDS.1108, bin13.fa_assembly.RAST.CDS.2275, bin13.fa_assembly.RAST.CDS.1108_mRNA, bin13.fa_assembly.RAST.CDS.2385, bin13.fa_assembly.RAST.CDS.2386, bin13.fa_assembly.RAST.CDS.2385_mRNA, bin13.fa_assembly.RAST.CDS.1102_mRNA, bin13.fa_assembly.RAST.CDS.1102

Subsystem: molybdenum cofactor biosynthesis